MetaCyc:sucrose biosynthesis II in an organism or community that the file does not name
Subsystem of Model Exported from COBRA Toolbox (emilpaulitz/PCM), a genome-scale metabolic model of an organism or community that the file does not name. It holds 10 reactions and 3 genes.

- beta-D-glucose 6-phosphate + 0.0395638 prot_G01230 -> Glucose 1-phosphate in the chloroplast. Phosphoglucomutase (EC 5.4.2.2), encoded by ATTsu_0_5G50800.
- Glucose 1-phosphate + 0.11664 prot_G01230 -> beta-D-glucose 6-phosphate in the chloroplast. Phosphoglucomutase (reversible) (EC 5.4.2.2), encoded by ATTsu_0_5G50800.
- 2 H+, proton + Glucose 1-phosphate + 0.11664 prot_G01230 -> D-Glucose 6-phosphate in the chloroplast. alpha-D-glucose 1,6-phosphomutase (EC 5.4.2.2), encoded by ATTsu_0_5G50800.
- D-Glucose 6-phosphate + 0.0395638 prot_G01230 -> 2 H+, proton + Glucose 1-phosphate in the chloroplast. alpha-D-glucose 1,6-phosphomutase (reversible) (EC 5.4.2.2), encoded by ATTsu_0_5G50800.
- Uridine triphosphate + H+, proton + Glucose 1-phosphate + 0.0364965 prot_G00890 -> Diphosphate, Pyrophosphate + UDP-Glucose in the chloroplast. UDPG pyrophosphorylase (EC 2.7.7.9), encoded by ATTsu_0_3G51610.
- Diphosphate, Pyrophosphate + UDP-Glucose + 0.0364965 prot_G00890 -> Uridine triphosphate + H+, proton + Glucose 1-phosphate in the chloroplast. UDPG pyrophosphorylase (reversible) (EC 2.7.7.9), encoded by ATTsu_0_3G51610.
- UDP-Glucose + D-Fructose 6-phosphate + 0.447799 prot_standard -> Uridine diphosphate + H+, proton + Sucrose 6'-phosphate in the chloroplast. UDP-glucose:D-fructose-6-phosphate 2-alpha-D-glucosyltransferase (EC 2.4.1.14), no gene assigned. Evidence and GPR from Uniprot or BRENDA
- H2O, water + Sucrose 6'-phosphate + 0.447799 prot_standard -> Orthophosphate + 2 H+, proton + Sucrose in the chloroplast. sucrose-6F-phosphate phosphohydrolase (EC 3.1.3.24), no gene assigned. Evidence and GPR from Uniprot or BRENDA
- alpha-D-Glucose 6-phosphate + 0.00466817 prot_G01162 -> D-Fructose 6-phosphate in the chloroplast. alpha-D-Glucose 6-phosphate ketol-isomerase (EC 5.3.1.9), encoded by ATTsu_0_4G31750.
- D-Fructose 6-phosphate + 0.0239154 prot_G01162 -> alpha-D-Glucose 6-phosphate in the chloroplast. alpha-D-Glucose 6-phosphate ketol-isomerase (reversible) (EC 5.3.1.9), encoded by ATTsu_0_4G31750.

Genes: ATTsu_0_5G50800, ATTsu_0_4G31750, ATTsu_0_3G51610